Pathway: Glycerophospholipid metabolism - Aeromonas salmonicida O23A
KEGG pathway aeo00564
Organism: Aeromonas salmonicida O23A (Prokaryotes > Bacteria > other Gammaproteobacteria > Aeromonas)
Derived from the reference map by orthology, which does not show that the pathway is active here.
Class: Metabolism > Lipid metabolism

Phosphatidylethanolamine (PE) biosynthesis, PA => PS => PE (module M00093, complete in this genome)
Step 1: Phosphatidate => CDP-diacylglycerol. CTP + Phosphatidate <=> Diphosphate + CDP-diacylglycerol (R01799, EC 2.7.7.41). Catalysed by phosphatidate cytidylyltransferase: O23A_p2439.
Step 2: CDP-diacylglycerol => Phosphatidylserine. CDP-diacylglycerol + L-Serine <=> CMP + Phosphatidylserine (R01800, EC 2.7.8.8). Catalysed by CDP-diacylglycerol---serine O-phosphatidyltransferase: O23A_p3418.
Step 3: Phosphatidylserine => Phosphatidylethanolamine. Phosphatidylserine <=> Phosphatidylethanolamine + CO2 (R02055, EC 4.1.1.65). Catalysed by phosphatidylserine decarboxylase: O23A_p0031, O23A_p3936.

Further reactions
* 1,2-Diacyl-sn-glycerol => Phosphatidate. ATP + 1,2-Diacyl-sn-glycerol <=> ADP + Phosphatidate (R02240, EC 2.7.1.107). Catalysed by diacylglycerol kinase (ATP): O23A_p0862.
* sn-Glycero-3-phosphocholine => sn-Glycerol 3-phosphate + Choline. sn-Glycero-3-phosphocholine + H2O <=> Choline + sn-Glycerol 3-phosphate (R01030, EC 3.1.4.46). Catalysed by glycerophosphoryl diester phosphodiesterase: O23A_p0280, O23A_p1912.
* sn-Glycerol 3-phosphate <=> Glycerone phosphate. sn-Glycerol 3-phosphate + NAD+ <=> Glycerone phosphate + NADH + H+ (R00842, EC 1.1.1.94). Catalysed by glycerol-3-phosphate dehydrogenase (NAD(P)+): O23A_p3407.
* 1-Acyl-sn-glycerol 3-phosphate => Phosphatidate. Phosphatidate + CoA <=> 1-Acyl-sn-glycerol 3-phosphate + Acyl-CoA (R02241, EC 2.3.1.51). Catalysed by 1-acyl-sn-glycerol-3-phosphate acyltransferase: O23A_p3099.
* sn-Glycerol 3-phosphate <=> Glycerone phosphate. sn-Glycerol 3-phosphate + NADP+ <=> Glycerone phosphate + NADPH + H+ (R00844, EC 1.1.1.94). Catalysed by glycerol-3-phosphate dehydrogenase (NAD(P)+): O23A_p3407.
* sn-Glycerol 3-phosphate <=> Glycerone phosphate. sn-Glycerol 3-phosphate + FAD <=> Glycerone phosphate + FADH2 (R00848, EC 1.1.5.3). Catalysed by glycerol-3-phosphate dehydrogenase: O23A_p1602, O23A_p1913; glycerol-3-phosphate dehydrogenase subunit B: O23A_p1603; glycerol-3-phosphate dehydrogenase subunit C: O23A_p1604.
* sn-Glycerol 3-phosphate => 1-Acyl-sn-glycerol 3-phosphate. sn-Glycerol 3-phosphate + Acyl-CoA <=> 1-Acyl-sn-glycerol 3-phosphate + CoA (R00851, EC 2.3.1.15). Catalysed by glycerol-3-phosphate O-acyltransferase: O23A_p3518.
* sn-Glycerol 3-phosphate => 1-Acyl-sn-glycerol 3-phosphate. Acyl phosphate + sn-Glycerol 3-phosphate <=> 1-Acyl-sn-glycerol 3-phosphate + Orthophosphate (R12241, EC 2.3.1.275). Catalysed by acyl phosphate:glycerol-3-phosphate acyltransferase: O23A_p3192.
* sn-Glycero-3-phosphoethanolamine => Ethanolamine + sn-Glycerol 3-phosphate. sn-Glycero-3-phosphoethanolamine + H2O <=> Ethanolamine + sn-Glycerol 3-phosphate (R01470, EC 3.1.4.46). Catalysed by glycerophosphoryl diester phosphodiesterase: O23A_p0280, O23A_p1912.
* CDP-diacylglycerol => Phosphatidylglycerophosphate. CDP-diacylglycerol + sn-Glycerol 3-phosphate <=> CMP + Phosphatidylglycerophosphate (R01801, EC 2.7.8.5). Catalysed by CDP-diacylglycerol---glycerol-3-phosphate 3-phosphatidyltransferase: O23A_p0773.
* Phosphatidylglycerophosphate => Phosphatidylglycerol. Phosphatidylglycerophosphate + H2O <=> Phosphatidylglycerol + Orthophosphate (R02029, EC 3.1.3.27). Catalysed by phosphatidylglycerophosphatase A: O23A_p0160; phosphatidylglycerophosphatase B: O23A_p0918.
* Phosphatidylglycerol => Cardiolipin. 2 Phosphatidylglycerol <=> Cardiolipin + Glycerol (R07390, EC 2.7.8.-). Catalysed by cardiolipin synthase A/B: O23A_p0458.
* Phosphatidylglycerol => Cardiolipin. Phosphatidylglycerol + Phosphatidylethanolamine <=> Cardiolipin + Ethanolamine (R11062, EC 2.7.8.-). Catalysed by cardiolipin synthase C: O23A_p4026.

Other genes on the map
* O23A_p3602: Lysophospholipase L2 [K01048; EC 3.1.1.5]

Modules complete in this genome
* Phosphatidylethanolamine (PE) biosynthesis, PA => PS => PE (M00093)
